Methane metabolism in Taylorella asinigenitalis (strain MCE3)
Subsystem of Path2Models BMID000000141127, a genome-scale metabolic model of Taylorella asinigenitalis (strain MCE3). It holds 18 reactions and 28 genes.
The model assigns no subsystems; reactions are grouped by the KEGG pathway of their KEGG reaction, so a group may be only a fragment of its pathway. Arrows are two-way because the pipeline did not curate directions.

1. D-fructose-1,6-bisphosphate D-glyceraldehyde-3-phosphate-lyase (glycerone-phosphate-forming) (MNXR2184_i), EC 4.1.2.13
   D-fructofuranose 1,6-bisphosphate(4-) <=> D-glyceraldehyde 3-phosphate + glycerone phosphate  (intracellular)
   Genes: TASI_1324 or MetaCyc_GH5G_1319_MONOMER

2. D-Fructose-1,6-bisphosphate 1-phosphohydrolase (MNXR39683_i), EC 3.1.3.11
   H2O + D-fructofuranose 1,6-bisphosphate(4-) <=> beta-D-fructofuranose 6-phosphate(2-) + phosphate  (intracellular)
   Genes: TASI_0582 or MetaCyc_GH5G_581_MONOMER

3. ATP:D-fructose-6-phosphate 1-phosphotransferase (MNXR39694_i), EC 2.7.1.11
   H(+) + D-fructofuranose 1,6-bisphosphate(4-) + ADP <=> ATP + beta-D-fructofuranose 6-phosphate(2-)  (intracellular)
   Genes: TASI_0582

4. Acetate:CoA ligase (AMP-forming) (MNXR453_i), EC 6.2.1.1
   diphosphate(3-) + AMP + acetyl-CoA(4-) <=> CoA + acetate + ATP  (intracellular)
   Genes: TASI_0627 or MetaCyc_GH5G_626_MONOMER

5. (S)-malate:NAD+ oxidoreductase (MNXR3464_i), EC 1.1.1.299, 1.1.1.37, 1.1.1.38
   H(+) + NADH(2-) + oxaloacetate <=> NAD(+) + (S)-malate  (intracellular)
   Genes: TASI_1024 or MetaCyc_GH5G_1021_MONOMER

6. 3-Phospho-D-glycerate:NAD+ 2-oxidoreductase (MNXR4184_i), EC 1.1.1.95
   H(+) + NADH(2-) + 3-phospho-hydroxypyruvate <=> 3-phospho-D-glycerate + NAD(+)  (intracellular)
   Genes: TASI_1558 or MetaCyc_GH5G_1553_MONOMER

7. 2-Phospho-D-glycerate 2,3-phosphomutase (MNXR4195_i), EC 5.4.2.1, 5.4.2.4
   3-phospho-D-glycerate <=> 2-phospho-D-glycerate  (intracellular)
   Genes: TASI_0142 or MetaCyc_GH5G_142_MONOMER

8. 2-phospho-D-glycerate hydro-lyase (phosphoenolpyruvate-forming) (MNXR1898_i), EC 4.2.1.11
   H2O + phosphoenolpyruvate <=> 2-phospho-D-glycerate  (intracellular)
   Genes: TASI_1050 or MetaCyc_GH5G_1046_MONOMER

9. methanol:NAD+ oxidoreductase (MNXR640_i), EC 1.1.1.244
   H(+) + NADH(2-) + formaldehyde <=> methanol + NAD(+)  (intracellular)
   Genes: TASI_1292

10. Methanol:oxygen oxidereductase (MNXR10335_i), EC 1.1.3.13
   hydrogen peroxide + formaldehyde <=> methanol + dioxygen  (intracellular)
   Genes: TASI_1292

11. methanol:ferricytochrome-c oxidoreductase (MNXR14745_i), EC 1.1.2.7
   2 H(+) + 2 ferrocytochrome c + formaldehyde <=> methanol + 2 ferricytochrome c  (intracellular)
   Genes: TASI_1292

12. 3-Phosphoserine:2-oxoglutarate aminotransferase (MNXR32268_i), EC 2.6.1.52
   2-oxoglutarate + O-phospho-L-serine <=> 3-phospho-hydroxypyruvate + L-glutamate  (intracellular)
   Genes: TASI_0605 or MetaCyc_GH5G_604_MONOMER

13. O-phospho-L-serine phosphohydrolase (MNXR4486_i), EC 3.1.3.2, 3.1.3.26, 3.1.3.3, 3.1.3.8
   H2O + O-phospho-L-serine <=> L-serine + phosphate  (intracellular)
   Genes: TASI_0497 or MetaCyc_GH5G_496_MONOMER

14. 5,10-Methylenetetrahydrofolate:glycine hydroxymethyltransferase (MNXR2619_i), EC 2.1.2.1
   (6R)-5,10-methylenetetrahydrofolate + H2O + glycine <=> L-serine + (6S)-5,6,7,8-tetrahydrofolate  (intracellular)
   Genes: TASI_1367 or TASI_0323 or MetaCyc_GH5G_1362_MONOMER

15. 5,10-methylenetetrahydromethanopterin:glycine hydroxymethyltransferase (MNXR18595_i), EC 2.1.2.-, 2.1.2.1
   H2O + glycine + 5,10-methylenetetrahydromethanopterin(3-) <=> L-serine + 5,6,7,8-tetrahydromethanopterin(3-)  (intracellular)
   Genes: TASI_1367

16. L-Serine:glyoxylate aminotransferase (MNXR5465_i), EC 2.6.1.45
   L-serine + glyoxylate <=> glycine + 3-hydroxypyruvate  (intracellular)
   Genes: TASI_1367

17. pyruvate:ferredoxin 2-oxidoreductase (CoA-acetylating) (MNXR56605_i), EC 1.2.7.-, 1.2.7.1
   H(+) + CO(2) + reduced ferredoxin + acetyl-CoA(4-) <=> CoA + oxidized ferredoxin + pyruvate  (intracellular)
   Genes: TASI_0901 or TASI_0902 or TASI_0903 or TASI_0981

18. ATP:pyruvate,water phosphotransferase (MNXR4414_i), EC 2.7.9.2
   H2O + pyruvate + ATP <=> 2 H(+) + AMP + phosphoenolpyruvate + phosphate  (intracellular)
   Genes: TASI_0871 or MetaCyc_GH5G_870_MONOMER

Genes: TASI_1324, MetaCyc_GH5G_1319_MONOMER, TASI_1050, MetaCyc_GH5G_1046_MONOMER, TASI_0142, MetaCyc_GH5G_142_MONOMER, TASI_0582, MetaCyc_GH5G_581_MONOMER, TASI_0627, MetaCyc_GH5G_626_MONOMER, TASI_1024, MetaCyc_GH5G_1021_MONOMER, TASI_1558, MetaCyc_GH5G_1553_MONOMER, TASI_0605, MetaCyc_GH5G_604_MONOMER, TASI_0497, MetaCyc_GH5G_496_MONOMER, TASI_1367, TASI_0323, MetaCyc_GH5G_1362_MONOMER, TASI_0871, MetaCyc_GH5G_870_MONOMER, TASI_1292, TASI_0901, TASI_0902, TASI_0903, TASI_0981